# Cardiolipin Biosynthesis CL(18:0/22:6(4Z,7Z,10Z,13Z,16Z,19Z)/18:2(9Z,12Z)/14:0) (SMP0291129)

Organism: Mus musculus
Category: Metabolite Pathway / Metabolic

## Summary
Cardiolipin (CL) is an important component of the inner mitochondrial membrane where it constitutes about 20% of the total lipid composition. It is essential for the optimal function of numerous enzymes that are involved in mitochondrial energy metabolism (Wikipedia). Cardiolipin biosynthesis occurs mainly in the mitochondria, but there also exists an alternative synthesis route for CDP-diacylglycerol that takes place in the endoplasmic reticulum. This second route may supplement this pathway. All membrane-localized enzymes are coloured dark green in the image. First, dihydroxyacetone phosphate (or glycerone phosphate) from glycolysis is used by the cytosolic enzyme glycerol-3-phosphate dehydrogenase [NAD(+)] to synthesize sn-glycerol 3-phosphate. Second, the mitochondrial outer membrane enzyme glycerol-3-phosphate acyltransferase esterifies an acyl-group to the sn-1 position of sn-glycerol 3-phosphate to form 1-acyl-sn-glycerol 3-phosphate (lysophosphatidic acid or LPA). Third, the enzyme 1-acyl-sn-glycerol-3-phosphate acyltransferase converts LPA into phosphatidic acid (PA or 1,2-diacyl-sn-glycerol 3-phosphate) by esterifying an acyl-group to the sn-2 position of the glycerol backbone. PA is then transferred to the inner mitochondrial membrane to continue cardiolipin synthesis. Fourth, magnesium-dependent phosphatidate cytidylyltransferase catalyzes the conversion of PA into CDP-diacylglycerol. Fifth, CDP-diacylglycerol--glycerol-3-phosphate 3-phosphatidyltransferase synthesizes phosphatidylglycerophosphate (PGP). Sixth, phosphatidylglycerophosphatase and protein-tyrosine phosphatase dephosphorylates PGP to form phosphatidylglycerol (PG). Last, cardiolipin synthase catalyzes the synthesis of cardiolipin by transferring a phosphatidyl group from a second CDP-diacylglycerol to PG. It requires a divalent metal cation cofactor.

## Reactions among these elements
1. Dihydroxyacetone phosphate + NADH => Glycerol 3-phosphate + NAD; catalysed by Glycerol-3-phosphate dehydrogenase [NAD(+)], cytoplasmic (Gpd1)
2. LysoPA(18:0/0:0) + Docosahexaenoyl-CoA => PA(18:0/22:6(4Z,7Z,10Z,13Z,16Z,19Z)) + Coenzyme A; catalysed by 1-Acyl-sn-glycerol-3-phosphate acyltransferase epsilon (Agpat5)
3. Cytidine triphosphate + PA(18:0/22:6(4Z,7Z,10Z,13Z,16Z,19Z)) => Pyrophosphate + CDP-DG(18:0/22:6(4Z,7Z,10Z,13Z,16Z,19Z)); catalysed by Phosphatidate cytidylyltransferase 2 (Cds2)
4. CDP-DG(18:0/22:6(4Z,7Z,10Z,13Z,16Z,19Z)) + Glycerol 3-phosphate => PGP(18:0/22:6(4Z,7Z,10Z,13Z,16Z,19Z)) + Cytidine monophosphate; catalysed by CDP-diacylglycerol--glycerol-3-phosphate 3-phosphatidyltransferase, mitochondrial (Pgs1)

## Proteins
Glycerol-3-phosphate dehydrogenase [NAD(+)], cytoplasmic (Gpd1, P13707); Glycerol-3-phosphate dehydrogenase [NAD(+)], cytoplasmic (Gpd1, Q5DTS5); 1-Acyl-sn-glycerol-3-phosphate acyltransferase epsilon (Agpat5, Q9D1E8); 1-acyl-sn-glycerol-3-phosphate acyltransferase epsilon (Agpat5, Q8CGN6); Phosphatidate cytidylyltransferase 2 (Cds2, Q99L43); Phosphatidate cytidylyltransferase 2 (Cds2, Q6NSU1); CDP-diacylglycerol--glycerol-3-phosphate 3-phosphatidyltransferase, mitochondrial (Pgs1, Q8BHF7); CDP-diacylglycerol--glycerol-3-phosphate 3-phosphatidyltransferase, mitochondrial (Pgs1, Q8R4R7); Phosphatidylglycerophosphatase and protein-tyrosine phosphatase 1 (Ptpmt1, Q66GT5); Phosphatidylglycerophosphatase and protein-tyrosine phosphatase 1 (Ptpmt1, Q9D622); Glycerol-3-phosphate acyltransferase; Cardiolipin synthase

## Genes in the diagram
Gpam, Crls1

## Metabolites
CDP-DG(18:0/22:6(4Z,7Z,10Z,13Z,16Z,19Z)); Coenzyme A; Cytidine monophosphate; Cytidine triphosphate; Dihydroxyacetone phosphate; Docosahexaenoyl-CoA; Glycerol 3-phosphate; Heptadecanoyl-CoA; Hydrogen Ion; LysoPA(18:0/0:0); NAD; NADH; PA(18:0/22:6(4Z,7Z,10Z,13Z,16Z,19Z)); PG(16:0/16:0); PGP(18:0/22:6(4Z,7Z,10Z,13Z,16Z,19Z)); Phosphate; Pyrophosphate; Water

## References
PMID 3027100, PMID 3755721, PMID 3015943, PMID 1721057, PMID 16682971, PMID 16141072